Valine, leucine, and isoleucine metabolism in an organism or community that the file does not name
Subsystem of lane122s000607_bin.3.o (franciscozorrilla/soil_auxo), a genome-scale metabolic model of an organism or community that the file does not name. It holds 16 reactions and 10 genes.
The model file names no subsystems; reactions are grouped by the subsystem or pathway that their identifiers have in BiGG, VMH, KEGG or MetaCyc, so a group may be only a fragment of its pathway.

1. Acetolactate synthase, EC 2.2.1.6
   H+ + 2 Pyruvate => (S)-2-Acetolactate + CO2  (cytosol)
   Genes: k141_253059_flag_1_multi_2_0000_len_5568_6 or k141_384370_flag_1_multi_2_0000_len_2617_1

2. Ketol-acid reductoisomerase (2,3-dihydroxy-3-methylbutanoate), EC 1.1.1.383, 1.1.1.86
   (R)-2,3-Dihydroxy-3-methylbutanoate + NADP+ <=> (S)-2-Acetolactate + H+ + NADPH  (cytosol)
   Genes: k141_6927_flag_1_multi_2_0000_len_3599_3

3. Acyl CoA dehydrogenase  isobutyryl CoA, EC 1.3.99.2
   2 Isobutyryl-CoA + O2 => 2 2-Methylprop-2-enoyl-CoA + 2 H2O  (cytosol)
   Genes: k141_167294_flag_1_multi_2_0000_len_3027_2 or k141_43204_flag_0_multi_1_9966_len_3644_3

4. 3-isopropylmalate dehydrogenase, EC 1.1.1.85
   3-Carboxy-2-hydroxy-4-methylpentanoate + NAD+ => 3-Carboxy-4-methyl-2-oxopentanoate + H+ + NADH  (cytosol)

5. 2-Oxo-4-methyl-3-carboxypentanoate decarboxylation, EC 1.1.1.85
   3-Carboxy-4-methyl-2-oxopentanoate + H+ => 4-Methyl-2-oxopentanoate + CO2  (cytosol)
   Genes: none (spontaneous)

6. Leucine transaminase, EC 2.6.1.42, 2.6.1.6, 2.6.1.67
   2-Oxoglutarate + L-Leucine <=> 4-Methyl-2-oxopentanoate + L-Glutamate  (cytosol)
   Genes: k141_321064_flag_1_multi_4_0000_len_8154_3

7. Leucine transaminase (irreversible), EC 2.6.1.42, 2.6.1.6, 2.6.1.67
   4-Methyl-2-oxopentanoate + L-Glutamate => 2-Oxoglutarate + L-Leucine  (cytosol)
   Genes: k141_489154_flag_1_multi_4_0000_len_6193_7

8. Isoleucine transaminase, EC 2.6.1.42
   2-Oxoglutarate + L-Isoleucine <=> (S)-3-Methyl-2-oxopentanoate + L-Glutamate  (cytosol)
   Genes: k141_321064_flag_1_multi_4_0000_len_8154_3 or k141_489154_flag_1_multi_4_0000_len_6193_7

9. Valine transaminase, EC 2.6.1.42, 2.6.1.6
   2-Oxoglutarate + L-Valine <=> 3-Methyl-2-oxobutanoate + L-Glutamate  (cytosol)
   Genes: k141_321064_flag_1_multi_4_0000_len_8154_3 or k141_489154_flag_1_multi_4_0000_len_6193_7

10. 2-isopropylmalate synthase, EC 2.3.3.13
   3-Methyl-2-oxobutanoate + Acetyl-CoA + H2O => 3-Carboxy-3-hydroxy-4-methylpentanoate + CoA + H+  (cytosol)
   Genes: k141_455975_flag_1_multi_2_0000_len_6103_3 or k141_489154_flag_1_multi_4_0000_len_6193_8

11. 2-isopropylmalate hydratase, EC 4.2.1.33
   2-Isopropylmaleate + H2O <=> 3-Carboxy-3-hydroxy-4-methylpentanoate  (cytosol)

12. 3-isopropylmalate dehydratase, EC 4.2.1.33
   3-Carboxy-2-hydroxy-4-methylpentanoate <=> 2-Isopropylmaleate + H2O  (cytosol)

13. L-threonine deaminase, EC 4.3.1.19
   L-Threonine => 2-Oxobutanoate + Ammonium  (cytosol)
   Genes: k141_408086_flag_1_multi_2_0000_len_4513_4

14. 2-aceto-2-hydroxybutanoate synthase, EC 2.2.1.6
   2-Oxobutanoate + H+ + Pyruvate => (S)-2-Aceto-2-hydroxybutanoate + CO2  (cytosol)
   Genes: k141_253059_flag_1_multi_2_0000_len_5568_6 or k141_384370_flag_1_multi_2_0000_len_2617_1

15. Ketol-acid reductoisomerase (2-Acetolactate), EC 1.1.1.86
   (S)-2-Aceto-2-hydroxybutanoate + H+ + NADPH <=> (R)-2,3-Dihydroxy-3-methylpentanoate + NADP+  (cytosol)
   Genes: k141_6927_flag_1_multi_2_0000_len_3599_3

16. Dihydroxy-acid dehydratase (2,3-dihydroxy-3-methylpentanoate), EC 4.2.1.9
   (R)-2,3-Dihydroxy-3-methylpentanoate => (S)-3-Methyl-2-oxopentanoate + H2O  (cytosol)

Genes: k141_253059_flag_1_multi_2_0000_len_5568_6, k141_384370_flag_1_multi_2_0000_len_2617_1, k141_167294_flag_1_multi_2_0000_len_3027_2, k141_43204_flag_0_multi_1_9966_len_3644_3, k141_321064_flag_1_multi_4_0000_len_8154_3, k141_489154_flag_1_multi_4_0000_len_6193_7, k141_455975_flag_1_multi_2_0000_len_6103_3, k141_489154_flag_1_multi_4_0000_len_6193_8, k141_6927_flag_1_multi_2_0000_len_3599_3, k141_408086_flag_1_multi_2_0000_len_4513_4